Lysine metabolism in Saccharomyces cerevisiae S288C
Subsystem of The Consensus Genome-Scale Metabolic Model of Yeast (hongzhonglu/digital_cell_course), a genome-scale metabolic model of Saccharomyces cerevisiae S288C. It holds 7 reactions and 10 genes.

- 2-oxoadipic acid + L-glutamate <=> 2-oxoglutarate + L-2-aminoadipate in the cytoplasm. 2-aminoadipate transaminase (EC 2.6.1.39, 2.6.1.57, 2.6.1.7), encoded by YER152C or ARO8 [YGL202W] or BNA3 [YJL060W]. PMID 10714900, 19342587.
- ATP + H+ + L-2-aminoadipate + NADPH => AMP + diphosphate + L-allysine + NADP(+) in the cytoplasm. L-aminoadipate-semialdehyde dehydrogenase (NADPH) (EC 1.2.1.31, 1.2.1.95, 2.7.8.7), encoded by LYS2 [YBR115C] and LYS5 [YGL154C]. PMID 3928261.
- H+ + L-allysine + L-glutamate + NADPH => H2O + L-saccharopine + NADP(+) in the cytoplasm. saccharopine dehydrogenase (NADP, L-glutamate forming) (EC 1.5.1.10), encoded by LYS9 [YNR050C]. PMID 3123231.
- H2O + L-saccharopine + NAD => 2-oxoglutarate + H+ + L-lysine + NADH in the cytoplasm. saccharopine dehydrogenase (NAD, L-lysine forming) (EC 1.5.1.7), encoded by LYS1 [YIR034C]. PMID 3928261.
- homocitrate <=> but-1-ene-1,2,4-tricarboxylic acid + H2O in the mitochondrion. 2-methylcitrate dehydratase (EC 4.2.1.36), encoded by LYS4 [YDR234W]. PMID 5908136. MetaNetX ID curated (PR #220)
- but-1-ene-1,2,4-tricarboxylic acid + H2O <=> homoisocitrate in the mitochondrion. homoacontinate hydratase (EC 4.2.1.36), encoded by ACO2 [YJL200C] or LYS4 [YDR234W]. PMID 2507177.
- homoisocitrate + NAD => 2-oxoadipic acid + carbon dioxide + NADH in the mitochondrion. homoisocitrate dehydrogenase (EC 1.1.1.87), encoded by LYS12 [YIL094C]. PMID 10714900. model.S(606,430) curated (PR #222)